AGORA2 Streptococcus agalactiae GB00013: Pentose and glucuronate interconversions
Organism: Streptococcus agalactiae GB00013
19 reactions and 24 genes.

1. D-Arabinonate hydro-lyase
   D-Arabinonate <-> 2-Dehydro-3-deoxy-D-xylonate + H2O  (cytosol)
   Genes: WP_001270881.1

2. L-arabinitol:NADP oxidoreductase, EC 1.1.1.21
   L-arabinitol + NADP+ <-> L-arabinose + H+ + NADPH  (cytosol)
   Genes: SAG0303_RS112745

3. L-arabinose isomerase, EC 5.3.1.4
   L-arabinose <-> L-Ribulose  (cytosol)
   Genes: SAG0303_RS111820 or WP_001294263.1 or SAG0303_RS111990

4. 2-deoxy-D-gluconate 3-dehydrogenase
   2-Deoxy-D-gluconate + NAD+ <-> 3-Dehydro-2-deoxy-D-gluconate + H+ + NADH  (cytosol)
   Genes: SAG0303_RS120340

5. D-Gluconate:NAD+ 5-oxidoreductase
   D-gluconate + NAD+ <-> 5-Dehydro-D-gluconate + H+ + NADH  (cytosol)
   Genes: dhuD

6. D-Galactono-1,4-lactone hydroxyacylhydrolase
   gamma-D-Galactonolactone + H2O <-> D-Galactonate + H+  (cytosol)
   Genes: WP_000240202.1

7. ATP:D-galacturonate 1-phosphotransferase
   ATP + D-Galacturonate <-> ADP + D-Galacturonate 1-phosphate  (cytosol)
   Genes: udk

8. glucuronate isomerase (D-glucuronate), EC 5.3.1.12
   D-glucuronate <-> D-Fructuronate  (cytosol)
   Genes: SAG0303_RS118790 or WP_000143790.1

9. Mannonate oxidoreductase, EC 1.1.1.57
   D-Mannonate + NAD+ <-> D-Fructuronate + H+ + NADH  (cytosol)
   Genes: SAG0303_RS118780

10. glucuronate isomerase (D-galacturonate), EC 5.3.1.12
   D-Galacturonate <-> D-Tagaturonate  (cytosol)
   Genes: SAG0303_RS118790 or WP_000143790.1

11. D-mannonate hydrolyase, EC 4.2.1.8
   D-Mannonate -> 2-Dehydro-3-deoxy-D-gluconate + H2O  (cytosol)
   Genes: SAG0303_RS118785 or WP_000426044.1

12. 2-dehydro-3-deoxygluconokinase, EC 2.7.1.178, 2.7.1.45
   2-Dehydro-3-deoxy-D-gluconate + ATP -> 2-Dehydro-3-deoxy-D-gluconate 6-phosphate + ADP + H+  (cytosol)
   Genes: (SAG0303_RS120330 or SAG0303_RS118810) or SAG0303_RS118120

13. 2-deoxy-D-gluconate 3-dehydrogenase
   2-Dehydro-3-deoxy-D-gluconate + NAD+ <-> 2,5-Diketo-3-deoxy-D-gluconate + H+ + NADH  (cytosol)
   Genes: SAG0303_RS120340

14. L-ribulose-5-phosphate 3-epimerase, EC 5.1.3.22, 5.-.-.-
   L-Ribulose 5-phosphate <-> L-Xylulose 5-phosphate  (cytosol)
   Genes: 1154894.3.1917_38.peg

15. L-ribulose-phosphate 4-epimerase, EC 5.1.3.4
   L-Ribulose 5-phosphate <-> D-xylulose 5-phosphate(2-)  (cytosol)
   Genes: WP_001129979.1 or SAG0303_RS111180

16. Rhamnulose-1-phosphate aldolase (xylulose-1-phosphate), EC 4.1.2.19
   L-Xylulose 1-phosphate -> Dihydroxyacetone phosphate + glycolaldehyde  (cytosol)
   Genes: SAG0303_RS111235

17. UDP galactose:undecaprenyl-phosphate galactose phosphotransferase
   Undecaprenyl phosphate + UDP-D-galactose(2-) <-> alpha-D-Galactosyl-diphosphoundecaprenol + UMP  (cytosol)
   Genes: SAG0303_RS120585

18. UDP-glucose 4,6-hydro-lyase (UDP-4-dehydro-6-deoxy-D-glucose-forming)
   UDPglucose <-> H2O + UDP-4-dehydro-6-deoxy-D-glucose  (cytosol)
   Genes: WP_000426044.1 or SAG0303_RS118785

19. xylose isomerase, EC 5.3.1.5
   aldehydo-D-xylose <-> D-xylulose  (cytosol)
   Genes: SAG0303_RS114785 or QOR44_RS02235